One subsystem of AGORA2 Bacteroides sp 3 2 5, a genome-scale metabolic model of Bacteroides sp 3 2 5, version 2.01: 3 reactions and 6 genes.

reaction | equation | compartment | EC | gene rule | PMID
Oxaloacetate Decarboxylase | H+ + Oxaloacetate => CO2 + Pyruvate | cytosol | 1.1.1.38, 1.1.1.40, 4.1.1.-, 4.1.1.3 | 457392.3.peg.1418 or (457392.3.peg.1673 and 457392.3.peg.1674 and 457392.3.peg.1675) or 457392.3.peg.2016 | -
Isocitrate:NADP+ Oxidoreductase (Decarboxylating) Ec:1.1.1.42 | Isocitrate + NADP+ <=> oxalatosuccinate(3-) + H+ + NADPH | cytosol | 1.1.1.42 | 457392.3.peg.3032 | -
Oxalosuccinate:NADP+ Oxidoreductase (Decarboxylating) Ec:1.1.1.42 | oxalatosuccinate(3-) + H+ => 2-Oxoglutarate + CO2 | cytosol | 1.1.1.42 | 457392.3.peg.3032 | -

Genes: 457392.3.peg.1418, 457392.3.peg.1673, 457392.3.peg.1674, 457392.3.peg.1675, 457392.3.peg.2016, 457392.3.peg.3032

Subsystem: Unassigned